Metabolic pathways - Fusobacterium hominis (part 1 of 4)
KEGG pathway fho01100
Organism: Fusobacterium hominis (Prokaryotes > Bacteria > Fusobacteriota > Fusobacterium)
Derived from the reference map by orthology, which does not show that the pathway is active here.
Class: Pathway map

## Fatty acid biosynthesis, elongation (module M00083, complete in this genome)
Step 1: Acetyl-[acyl-carrier protein] + Malonyl-[acyl-carrier protein] <=> Acetoacetyl-[acp]. Acetyl-[acyl-carrier protein] + Malonyl-[acyl-carrier protein] <=> Acetoacetyl-[acp] + CO2 + Acyl-carrier protein (R04355, EC 2.3.1.179). Catalysed by 3-oxoacyl-[acyl-carrier-protein] synthase II: fabF (H9Q81_05875).
Step 2: Acetoacetyl-[acp] <=> (3R)-3-Hydroxybutanoyl-[acyl-carrier protein]. (3R)-3-Hydroxybutanoyl-[acyl-carrier protein] + NADP+ <=> Acetoacetyl-[acp] + NADPH + H+ (R04533, EC 1.1.1.100). Catalysed by 3-oxoacyl-[acyl-carrier protein] reductase: fabG (H9Q81_03630).
Step 3: (3R)-3-Hydroxybutanoyl-[acyl-carrier protein] <=> But-2-enoyl-[acyl-carrier protein]. (3R)-3-Hydroxybutanoyl-[acyl-carrier protein] <=> But-2-enoyl-[acyl-carrier protein] + H2O (R04428, EC 4.2.1.59). Catalysed by 3-hydroxyacyl-[acyl-carrier-protein] dehydratase: fabZ (H9Q81_00840).
Step 4: But-2-enoyl-[acyl-carrier protein] <=> Butyryl-[acp]. Butyryl-[acp] + NAD+ <=> But-2-enoyl-[acyl-carrier protein] + NADH + H+ (R04429, EC 1.3.1.9). Catalysed by enoyl-[acyl-carrier protein] reductase II: H9Q81_04950.
Step 5: Butyryl-[acp] + Malonyl-[acyl-carrier protein] <=> 3-Oxohexanoyl-[acp]. Butyryl-[acp] + Malonyl-[acyl-carrier protein] <=> 3-Oxohexanoyl-[acp] + CO2 + Acyl-carrier protein (R04952, EC 2.3.1.179). Catalysed by 3-oxoacyl-[acyl-carrier-protein] synthase II: fabF.
Step 6: 3-Oxohexanoyl-[acp] <=> (3R)-3-Hydroxyhexanoyl-[acyl-carrier protein]. (3R)-3-Hydroxyhexanoyl-[acyl-carrier protein] + NADP+ <=> 3-Oxohexanoyl-[acp] + NADPH + H+ (R04953, EC 1.1.1.100). Catalysed by 3-oxoacyl-[acyl-carrier protein] reductase: fabG.
Step 7: (3R)-3-Hydroxyhexanoyl-[acyl-carrier protein] <=> trans-Hex-2-enoyl-[acp]. (3R)-3-Hydroxyhexanoyl-[acyl-carrier protein] <=> trans-Hex-2-enoyl-[acp] + H2O (R04954, EC 4.2.1.59). Catalysed by 3-hydroxyacyl-[acyl-carrier-protein] dehydratase: fabZ.
Step 8: trans-Hex-2-enoyl-[acp] <=> Hexanoyl-[acp]. Hexanoyl-[acp] + NAD+ <=> trans-Hex-2-enoyl-[acp] + NADH + H+ (R04955, EC 1.3.1.9). Catalysed by enoyl-[acyl-carrier protein] reductase II: H9Q81_04950.
Step 9: Hexanoyl-[acp] + Malonyl-[acyl-carrier protein] <=> 3-Oxooctanoyl-[acp]. Hexanoyl-[acp] + Malonyl-[acyl-carrier protein] <=> 3-Oxooctanoyl-[acp] + CO2 + Acyl-carrier protein (R04957, EC 2.3.1.179). Catalysed by 3-oxoacyl-[acyl-carrier-protein] synthase II: fabF.
Step 10: 3-Oxooctanoyl-[acp] <=> (3R)-3-Hydroxyoctanoyl-[acyl-carrier protein]. (3R)-3-Hydroxyoctanoyl-[acyl-carrier protein] + NADP+ <=> 3-Oxooctanoyl-[acp] + NADPH + H+ (R04536, EC 1.1.1.100). Catalysed by 3-oxoacyl-[acyl-carrier protein] reductase: fabG.
Step 11: (3R)-3-Hydroxyoctanoyl-[acyl-carrier protein] <=> trans-Oct-2-enoyl-[acp]. (3R)-3-Hydroxyoctanoyl-[acyl-carrier protein] <=> trans-Oct-2-enoyl-[acp] + H2O (R04537, EC 4.2.1.59). Catalysed by 3-hydroxyacyl-[acyl-carrier-protein] dehydratase: fabZ.
Step 12: trans-Oct-2-enoyl-[acp] <=> Octanoyl-[acp]. Octanoyl-[acp] + NAD+ <=> trans-Oct-2-enoyl-[acp] + NADH + H+ (R04958, EC 1.3.1.9). Catalysed by enoyl-[acyl-carrier protein] reductase II: H9Q81_04950.
Step 13: Octanoyl-[acp] + Malonyl-[acyl-carrier protein] <=> 3-Oxodecanoyl-[acp]. Octanoyl-[acp] + Malonyl-[acyl-carrier protein] <=> 3-Oxodecanoyl-[acp] + CO2 + Acyl-carrier protein (R04960, EC 2.3.1.179). Catalysed by 3-oxoacyl-[acyl-carrier-protein] synthase II: fabF.
Step 14: 3-Oxodecanoyl-[acp] <=> (3R)-3-Hydroxydecanoyl-[acyl-carrier protein]. (3R)-3-Hydroxydecanoyl-[acyl-carrier protein] + NADP+ <=> 3-Oxodecanoyl-[acp] + NADPH (R04534, EC 1.1.1.100). Catalysed by 3-oxoacyl-[acyl-carrier protein] reductase: fabG.
Step 15: (3R)-3-Hydroxydecanoyl-[acyl-carrier protein] <=> trans-Dec-2-enoyl-[acp]. (3R)-3-Hydroxydecanoyl-[acyl-carrier protein] <=> trans-Dec-2-enoyl-[acp] + H2O (R04535, EC 4.2.1.59). Catalysed by 3-hydroxyacyl-[acyl-carrier-protein] dehydratase: fabZ.
Step 16: trans-Dec-2-enoyl-[acp] <=> Decanoyl-[acp]. Decanoyl-[acp] + NAD+ <=> trans-Dec-2-enoyl-[acp] + NADH + H+ (R04961, EC 1.3.1.9). Catalysed by enoyl-[acyl-carrier protein] reductase II: H9Q81_04950.
Step 17: Decanoyl-[acp] + Malonyl-[acyl-carrier protein] <=> 3-Oxododecanoyl-[acp]. Decanoyl-[acp] + Malonyl-[acyl-carrier protein] <=> 3-Oxododecanoyl-[acp] + CO2 + Acyl-carrier protein (R04963, EC 2.3.1.179). Catalysed by 3-oxoacyl-[acyl-carrier-protein] synthase II: fabF.
Step 18: 3-Oxododecanoyl-[acp] <=> (3R)-3-Hydroxydodecanoyl-[acyl-carrier protein]. (3R)-3-Hydroxydodecanoyl-[acyl-carrier protein] + NADP+ <=> 3-Oxododecanoyl-[acp] + NADPH + H+ (R04964, EC 1.1.1.100). Catalysed by 3-oxoacyl-[acyl-carrier protein] reductase: fabG.
Step 19: (3R)-3-Hydroxydodecanoyl-[acyl-carrier protein] <=> trans-Dodec-2-enoyl-[acp]. (3R)-3-Hydroxydodecanoyl-[acyl-carrier protein] <=> trans-Dodec-2-enoyl-[acp] + H2O (R04965, EC 4.2.1.59). Catalysed by 3-hydroxyacyl-[acyl-carrier-protein] dehydratase: fabZ.
Step 20: trans-Dodec-2-enoyl-[acp] <=> Dodecanoyl-[acyl-carrier protein]. Dodecanoyl-[acyl-carrier protein] + NAD+ <=> trans-Dodec-2-enoyl-[acp] + NADH + H+ (R04724, EC 1.3.1.9). Catalysed by enoyl-[acyl-carrier protein] reductase II: H9Q81_04950.
Step 21: Dodecanoyl-[acyl-carrier protein] + Malonyl-[acyl-carrier protein] <=> 3-Oxotetradecanoyl-[acp]. Dodecanoyl-[acyl-carrier protein] + Malonyl-[acyl-carrier protein] <=> 3-Oxotetradecanoyl-[acp] + CO2 + Acyl-carrier protein (R04726, EC 2.3.1.179). Catalysed by 3-oxoacyl-[acyl-carrier-protein] synthase II: fabF.
Step 22: 3-Oxotetradecanoyl-[acp] <=> (3R)-3-Hydroxytetradecanoyl-[acyl-carrier protein]. (3R)-3-Hydroxytetradecanoyl-[acyl-carrier protein] + NADP+ <=> 3-Oxotetradecanoyl-[acp] + NADPH + H+ (R04566, EC 1.1.1.100). Catalysed by 3-oxoacyl-[acyl-carrier protein] reductase: fabG.
Step 23: (3R)-3-Hydroxytetradecanoyl-[acyl-carrier protein] <=> trans-Tetradec-2-enoyl-[acp]. (3R)-3-Hydroxytetradecanoyl-[acyl-carrier protein] <=> trans-Tetradec-2-enoyl-[acp] + H2O (R04568, EC 4.2.1.59). Catalysed by 3-hydroxyacyl-[acyl-carrier-protein] dehydratase: fabZ.
Step 24: trans-Tetradec-2-enoyl-[acp] <=> Tetradecanoyl-[acp]. Tetradecanoyl-[acp] + NAD+ <=> trans-Tetradec-2-enoyl-[acp] + NADH + H+ (R04966, EC 1.3.1.9). Catalysed by enoyl-[acyl-carrier protein] reductase II: H9Q81_04950.
Step 25: Tetradecanoyl-[acp] + Malonyl-[acyl-carrier protein] <=> 3-Oxohexadecanoyl-[acp]. Tetradecanoyl-[acp] + Malonyl-[acyl-carrier protein] <=> 3-Oxohexadecanoyl-[acp] + CO2 + Acyl-carrier protein (R04968, EC 2.3.1.179). Catalysed by 3-oxoacyl-[acyl-carrier-protein] synthase II: fabF.
Step 26: 3-Oxohexadecanoyl-[acp] <=> (3R)-3-Hydroxypalmitoyl-[acyl-carrier protein]. (3R)-3-Hydroxypalmitoyl-[acyl-carrier protein] + NADP+ <=> 3-Oxohexadecanoyl-[acp] + NADPH + H+ (R04543, EC 1.1.1.100). Catalysed by 3-oxoacyl-[acyl-carrier protein] reductase: fabG.
Step 27: (3R)-3-Hydroxypalmitoyl-[acyl-carrier protein] <=> trans-Hexadec-2-enoyl-[acp]. (3R)-3-Hydroxypalmitoyl-[acyl-carrier protein] <=> trans-Hexadec-2-enoyl-[acp] + H2O (R04544, EC 4.2.1.59). Catalysed by 3-hydroxyacyl-[acyl-carrier-protein] dehydratase: fabZ.
Step 28: trans-Hexadec-2-enoyl-[acp] <=> Hexadecanoyl-[acp]. Hexadecanoyl-[acp] + NAD+ <=> trans-Hexadec-2-enoyl-[acp] + NADH + H+ (R04969, EC 1.3.1.9). Catalysed by enoyl-[acyl-carrier protein] reductase II: H9Q81_04950.

## Cobalamin biosynthesis, anaerobic, uroporphyrinogen III => sirohydrochlorin => cobyrinate a,c-diamide (module M00924, complete in this genome)
Step 1: Uroporphyrinogen III <=> Precorrin 2. 2 S-Adenosyl-L-methionine + Uroporphyrinogen III <=> 2 S-Adenosyl-L-homocysteine + Precorrin 2 (R03194, EC 2.1.1.107). Catalysed by uroporphyrinogen III methyltransferase / synthase: cobA (H9Q81_07945).
Step 2: Precorrin 2 <=> Sirohydrochlorin. Precorrin 2 + NAD+ <=> Sirohydrochlorin + NADH + H+ (R03947, EC 1.3.1.76). Catalysed by precorrin-2 dehydrogenase: H9Q81_07920.
Step 3: Sirohydrochlorin <=> Cobalt-sirohydrochlorin. Sirohydrochlorin + Cobalt ion <=> Cobalt-sirohydrochlorin + 2 H+ (R05807, EC 4.99.1.3). Catalysed by sirohydrochlorin cobaltochelatase: H9Q81_03485.
Step 4: Cobalt-sirohydrochlorin <=> Cobalt-factor III. Cobalt-sirohydrochlorin + S-Adenosyl-L-methionine <=> Cobalt-factor III + S-Adenosyl-L-homocysteine (R05808, EC 2.1.1.151). Catalysed by precorrin-2/cobalt-factor-2 C20-methyltransferase: cobI (H9Q81_03335).
Step 5: Cobalt-factor III <=> Cobalt-precorrin 4. S-Adenosyl-L-methionine + Cobalt-factor III + Reduced acceptor <=> S-Adenosyl-L-homocysteine + Cobalt-precorrin 4 + Acceptor (R11580, EC 2.1.1.272). Catalysed by precorrin-3B C17-methyltransferase / cobalt-factor III methyltransferase: cobJ (H9Q81_03320).
Step 6: Cobalt-precorrin 4 <=> Cobalt-precorrin 5A. Cobalt-precorrin 4 + S-Adenosyl-L-methionine <=> Cobalt-precorrin 5A + S-Adenosyl-L-homocysteine (R05810, EC 2.1.1.271). Catalysed by precorrin-4/cobalt-precorrin-4 C11-methyltransferase: cobM (H9Q81_03330).
Step 7: Cobalt-precorrin 5A <=> Cobalt-precorrin 5B. Cobalt-precorrin 5A + H2O <=> Cobalt-precorrin 5B + Acetaldehyde (R07772, EC 3.7.1.12). Catalysed by cobalt-precorrin 5A hydrolase: cbiG (H9Q81_03325).
Step 8: Cobalt-precorrin 5B <=> Cobalt-precorrin 6. Cobalt-precorrin 5B + S-Adenosyl-L-methionine <=> Cobalt-precorrin 6 + S-Adenosyl-L-homocysteine (R07773, EC 2.1.1.195). Catalysed by cobalt-precorrin-5B (C1)-methyltransferase: cbiD (H9Q81_03350).
Step 9: Cobalt-precorrin 6 <=> Cobalt-dihydro-precorrin 6. Cobalt-precorrin 6 + NADH + H+ <=> Cobalt-dihydro-precorrin 6 + NAD+ (R05812, EC 1.3.1.106). Catalysed by precorrin-6A/cobalt-precorrin-6A reductase: cobK (H9Q81_03315).
Step 10: Cobalt-dihydro-precorrin 6 <=> Cobalt-precorrin 7. Cobalt-dihydro-precorrin 6 + S-Adenosyl-L-methionine <=> Cobalt-precorrin 7 + S-Adenosyl-L-homocysteine + CO2 (R07774, EC 2.1.1.196). Catalysed by cobalt-precorrin-6B (C15)-methyltransferase: cbiT (H9Q81_03340).
Step 11: Cobalt-precorrin 7 <=> Cobalt-precorrin 8. Cobalt-precorrin 7 + S-Adenosyl-L-methionine <=> Cobalt-precorrin 8 + S-Adenosyl-L-homocysteine (R07775, EC 2.1.1.289). Catalysed by cobalt-precorrin-7 (C5)-methyltransferase: cbiE (H9Q81_03345).
Step 12: Cobalt-precorrin 8 <=> Cobyrinate (R05814, EC 5.4.99.60). Catalysed by precorrin-8X/cobalt-precorrin-8 methylmutase: H9Q81_03355.
Step 13: Cobyrinate <=> Cob(II)yrinate a,c diamide. Cobyrinate + 2 L-Glutamine + 2 ATP + 2 H2O <=> Cob(II)yrinate a,c diamide + 2 L-Glutamate + 2 ADP + 2 Orthophosphate (R05815, EC 6.3.5.11). Catalysed by cobyrinic acid a,c-diamide synthase: H9Q81_03360.

## Glycolysis (Embden-Meyerhof pathway), glucose => pyruvate (module M00001, complete in this genome)
Step 1: alpha-D-Glucose <=> alpha-D-Glucose 6-phosphate. ATP + alpha-D-Glucose <=> ADP + alpha-D-Glucose 6-phosphate (R01786, EC 2.7.1.2). Catalysed by glucokinase: H9Q81_00040, H9Q81_09435.
Step 2: alpha-D-Glucose 6-phosphate <=> D-Fructose 6-phosphate (R13199, EC 5.3.1.9). Catalysed by glucose-6-phosphate isomerase: H9Q81_07595.
Step 3: D-Fructose 6-phosphate <=> D-Fructose 1,6-bisphosphate. ATP + D-Fructose 6-phosphate <=> ADP + D-Fructose 1,6-bisphosphate (R00756, EC 2.7.1.11). Catalysed by 6-phosphofructokinase 1: pfkA (H9Q81_00670).
Step 4: D-Fructose 1,6-bisphosphate <=> Glycerone phosphate + D-Glyceraldehyde 3-phosphate (R01068, EC 4.1.2.13). Catalysed by fructose-bisphosphate aldolase, class II: H9Q81_02115.
Step 5: Glycerone phosphate <=> D-Glyceraldehyde 3-phosphate. D-Glyceraldehyde 3-phosphate <=> Glycerone phosphate (R01015, EC 5.3.1.1). Catalysed by triosephosphate isomerase (TIM): H9Q81_09915.
Step 6: D-Glyceraldehyde 3-phosphate <=> 3-Phospho-D-glyceroyl phosphate. D-Glyceraldehyde 3-phosphate + Orthophosphate + NAD+ <=> 3-Phospho-D-glyceroyl phosphate + NADH + H+ (R01061, EC 1.2.1.12). Catalysed by glyceraldehyde 3-phosphate dehydrogenase (phosphorylating): gap (H9Q81_07965).
Step 7: 3-Phospho-D-glyceroyl phosphate <=> 3-Phospho-D-glycerate. ATP + 3-Phospho-D-glycerate <=> ADP + 3-Phospho-D-glyceroyl phosphate (R01512, EC 2.7.2.3). Catalysed by phosphoglycerate kinase: H9Q81_07970.
Step 8: 3-Phospho-D-glycerate <=> 2-Phospho-D-glycerate. 2-Phospho-D-glycerate <=> 3-Phospho-D-glycerate (R01518, EC 5.4.2.12). Catalysed by 2,3-bisphosphoglycerate-independent phosphoglycerate mutase: H9Q81_09920.
Step 9: 2-Phospho-D-glycerate <=> Phosphoenolpyruvate. 2-Phospho-D-glycerate <=> Phosphoenolpyruvate + H2O (R00658, EC 4.2.1.11). Catalysed by enolase 1/2/3: eno (H9Q81_06950).
Step 10: Phosphoenolpyruvate <=> Pyruvate. ATP + Pyruvate <=> ADP + Phosphoenolpyruvate (R00200, EC 2.7.1.40). Catalysed by pyruvate kinase: pykF (H9Q81_06955).

## Cobalamin biosynthesis, cobyrinate a,c-diamide => cobalamin (module M00122, complete in this genome)
Step 1: Cob(II)yrinate a,c diamide <=> Adenosyl cobyrinate a,c diamide. 2 ATP + 2 Cob(II)yrinate a,c diamide + [Reduced NADPH---hemoprotein reductase] <=> 2 Triphosphate + 2 Adenosyl cobyrinate a,c diamide + [Oxidized NADPH---hemoprotein reductase] (R12184, EC 2.5.1.17). Catalysed by cob(I)alamin adenosyltransferase: H9Q81_06475.
Step 2: Adenosyl cobyrinate a,c diamide <=> Adenosyl cobyrinate hexaamide. Adenosyl cobyrinate a,c diamide + 4 L-Glutamine + 4 ATP + 4 H2O <=> Adenosyl cobyrinate hexaamide + 4 L-Glutamate + 4 Orthophosphate + 4 ADP (R05225, EC 6.3.5.10). Catalysed by adenosylcobyric acid synthase: H9Q81_01745, H9Q81_03375.
Step 3: Adenosyl cobyrinate hexaamide <=> Adenosyl cobinamide. ATP + Adenosyl cobyrinate hexaamide + (R)-1-Aminopropan-2-ol <=> ADP + Orthophosphate + Adenosyl cobinamide (R07302, EC 6.3.1.10). Catalysed by adenosylcobinamide-phosphate synthase: cobD (H9Q81_03370).
Step 4: Adenosyl cobinamide <=> Adenosyl cobinamide phosphate. Adenosyl cobinamide + ATP <=> Adenosyl cobinamide phosphate + ADP (R05221, EC 2.7.1.156). Catalysed by adenosylcobinamide kinase / adenosylcobinamide-phosphate guanylyltransferase: cobU (H9Q81_04115). Alternatively: Adenosyl cobinamide + GTP <=> Adenosyl cobinamide phosphate + GDP (R06558, EC 2.7.1.156). Catalysed by adenosylcobinamide kinase / adenosylcobinamide-phosphate guanylyltransferase: cobU.
- Alternative to steps 3-4: Adenosyl cobyrinate hexaamide <=> Adenosyl cobinamide phosphate. Adenosyl cobyrinate hexaamide + D-1-Aminopropan-2-ol O-phosphate + ATP <=> Adenosyl cobinamide phosphate + ADP + Orthophosphate (R06529, EC 6.3.1.10). Catalysed by adenosylcobinamide-phosphate synthase: cobD.
Step 5: Adenosyl cobinamide phosphate <=> Adenosine-GDP-cobinamide. Adenosyl cobinamide phosphate + GTP <=> Adenosine-GDP-cobinamide + Diphosphate (R05222, EC 2.7.7.62). Catalysed by adenosylcobinamide kinase / adenosylcobinamide-phosphate guanylyltransferase: cobU.
Step 6: New starting compound: Dimethylbenzimidazole <=> N1-(5-Phospho-alpha-D-ribosyl)-5,6-dimethylbenzimidazole. Nicotinate D-ribonucleotide + Dimethylbenzimidazole <=> Nicotinate + N1-(5-Phospho-alpha-D-ribosyl)-5,6-dimethylbenzimidazole + H+ (R04148, EC 2.4.2.21). Catalysed by nicotinate-nucleotide--dimethylbenzimidazole phosphoribosyltransferase: cobT (H9Q81_04100).
Step 7: N1-(5-Phospho-alpha-D-ribosyl)-5,6-dimethylbenzimidazole <=> alpha-Ribazole. N1-(5-Phospho-alpha-D-ribosyl)-5,6-dimethylbenzimidazole + H2O <=> alpha-Ribazole + Orthophosphate (R04594, EC 3.1.3.73). Catalysed by alpha-ribazole phosphatase: H9Q81_04105.
Step 8: Adenosine-GDP-cobinamide + alpha-Ribazole <=> Cobamide coenzyme. Cobamide coenzyme + GMP <=> Adenosine-GDP-cobinamide + alpha-Ribazole (R05223, EC 2.7.8.26). Catalysed by adenosylcobinamide-GDP ribazoletransferase: cobS (H9Q81_04110).

## PreQ1 biosynthesis, GTP => 7-Aminomethyl-7-deazaguanine (module M00988, complete in this genome)
Step 1: GTP <=> Formamidopyrimidine nucleoside triphosphate. GTP + H2O <=> Formamidopyrimidine nucleoside triphosphate (R00428, EC 3.5.4.16). Catalysed by GTP cyclohydrolase IA: folE (H9Q81_05455), folE (H9Q81_09635).
Step 2: Formamidopyrimidine nucleoside triphosphate <=> 2,5-Diaminopyrimidine nucleoside triphosphate. Formamidopyrimidine nucleoside triphosphate + H2O <=> 2,5-Diaminopyrimidine nucleoside triphosphate + Formate (R05046, EC 3.5.4.16). Catalysed by GTP cyclohydrolase IA: folE.
Step 3: 2,5-Diaminopyrimidine nucleoside triphosphate <=> 2,5-Diamino-6-(5'-triphosphoryl-3',4'-trihydroxy-2'-oxopentyl)-amino-4-oxopyrimidine (R05048, EC 3.5.4.16). Catalysed by GTP cyclohydrolase IA: folE.
Step 4: 2,5-Diamino-6-(5'-triphosphoryl-3',4'-trihydroxy-2'-oxopentyl)-amino-4-oxopyrimidine <=> 7,8-Dihydroneopterin 3'-triphosphate. 7,8-Dihydroneopterin 3'-triphosphate + H2O <=> 2,5-Diamino-6-(5'-triphosphoryl-3',4'-trihydroxy-2'-oxopentyl)-amino-4-oxopyrimidine (R04639, EC 3.5.4.16). Catalysed by GTP cyclohydrolase IA: folE.
Step 5: 7,8-Dihydroneopterin 3'-triphosphate <=> 6-Carboxy-5,6,7,8-tetrahydropterin. 7,8-Dihydroneopterin 3'-triphosphate + H2O <=> 6-Carboxy-5,6,7,8-tetrahydropterin + Acetaldehyde + Triphosphate (R09959, EC 4.1.2.50). Catalysed by 6-pyruvoyltetrahydropterin/6-carboxytetrahydropterin synthase: queD (H9Q81_09645).
Step 6: 6-Carboxy-5,6,7,8-tetrahydropterin <=> 7-Carboxy-7-carbaguanine. 6-Carboxy-5,6,7,8-tetrahydropterin <=> 7-Carboxy-7-carbaguanine + Ammonia (R10002, EC 4.3.99.3). Catalysed by 7-carboxy-7-deazaguanine synthase: queE (H9Q81_09640).
Step 7: 7-Carboxy-7-carbaguanine <=> 7-Cyano-7-carbaguanine. 2 ATP + Ammonia + 7-Carboxy-7-carbaguanine <=> 2 AMP + 2 Diphosphate + 7-Cyano-7-carbaguanine (R09978, EC 6.3.4.20). Catalysed by 7-cyano-7-deazaguanine synthase: queC (H9Q81_09630).
Step 8: 7-Cyano-7-carbaguanine <=> 7-Aminomethyl-7-carbaguanine. 7-Aminomethyl-7-carbaguanine + 2 NADP+ <=> 7-Cyano-7-carbaguanine + 2 NADPH + 2 H+ (R07605, EC 1.7.1.13). Catalysed by 7-cyano-7-deazaguanine reductase: queF (H9Q81_09625).

## UDP-MurNAc biosynthesis, Fru-6P => UDP-MurNAc (module M00995, complete in this genome)
Step 1: D-Fructose 6-phosphate <=> D-Glucosamine 6-phosphate. L-Glutamine + D-Fructose 6-phosphate <=> L-Glutamate + D-Glucosamine 6-phosphate (R00768, EC 2.6.1.16). Catalysed by glutamine---fructose-6-phosphate transaminase (isomerizing): glmS (H9Q81_06055).
Step 2: D-Glucosamine 6-phosphate <=> alpha-D-Glucosamine 1-phosphate. alpha-D-Glucosamine 1-phosphate <=> D-Glucosamine 6-phosphate (R02060, EC 5.4.2.10). Catalysed by phosphoglucosamine mutase: H9Q81_06795.
Step 3: alpha-D-Glucosamine 1-phosphate <=> N-Acetyl-alpha-D-glucosamine 1-phosphate. Acetyl-CoA + alpha-D-Glucosamine 1-phosphate <=> CoA + N-Acetyl-alpha-D-glucosamine 1-phosphate (R05332, EC 2.3.1.157). Catalysed by bifunctional UDP-N-acetylglucosamine pyrophosphorylase / glucosamine-1-phosphate N-acetyltransferase: glmU (H9Q81_00065).
Step 4: N-Acetyl-alpha-D-glucosamine 1-phosphate <=> UDP-N-acetyl-alpha-D-glucosamine. UTP + N-Acetyl-alpha-D-glucosamine 1-phosphate <=> Diphosphate + UDP-N-acetyl-alpha-D-glucosamine (R00416, EC 2.7.7.23). Catalysed by bifunctional UDP-N-acetylglucosamine pyrophosphorylase / glucosamine-1-phosphate N-acetyltransferase: glmU.
Step 5: UDP-N-acetyl-alpha-D-glucosamine <=> UDP-N-acetyl-3-(1-carboxyvinyl)-D-glucosamine. Phosphoenolpyruvate + UDP-N-acetyl-alpha-D-glucosamine <=> UDP-N-acetyl-3-(1-carboxyvinyl)-D-glucosamine + Orthophosphate (R00660, EC 2.5.1.7). Catalysed by UDP-N-acetylglucosamine 1-carboxyvinyltransferase: murA (H9Q81_07140).
Step 6: UDP-N-acetyl-3-(1-carboxyvinyl)-D-glucosamine <=> UDP-N-acetylmuramate. UDP-N-acetylmuramate + NAD+ <=> UDP-N-acetyl-3-(1-carboxyvinyl)-D-glucosamine + NADH + H+ (R03191, EC 1.3.1.98). Catalysed by UDP-N-acetylmuramate dehydrogenase: murB (H9Q81_08170). Alternatively: UDP-N-acetylmuramate + NADP+ <=> UDP-N-acetyl-3-(1-carboxyvinyl)-D-glucosamine + NADPH + H+ (R03192, EC 1.3.1.98). Catalysed by UDP-N-acetylmuramate dehydrogenase: murB.

## ADP-LDmanHep biosynthesis, sedoheptulose-7P => ADP-LDmanHep (module M00064, complete in this genome)
Step 1: Sedoheptulose 7-phosphate <=> D-glycero-beta-D-manno-Heptose 7-phosphate (R05645, EC 5.3.1.28). Catalysed by D-sedoheptulose 7-phosphate isomerase: gmhA (H9Q81_10060).
Step 2: D-glycero-beta-D-manno-Heptose 7-phosphate <=> D-glycero-beta-D-manno-Heptose 1,7-bisphosphate. ATP + D-glycero-beta-D-manno-Heptose 7-phosphate <=> ADP + D-glycero-beta-D-manno-Heptose 1,7-bisphosphate (R05646, EC 2.7.1.167). Catalysed by D-glycero-beta-D-manno-heptose-7-phosphate kinase: rfaE1 (H9Q81_09245).
Step 3: D-glycero-beta-D-manno-Heptose 1,7-bisphosphate <=> D-glycero-beta-D-manno-Heptose 1-phosphate. D-glycero-beta-D-manno-Heptose 1,7-bisphosphate + H2O <=> D-glycero-beta-D-manno-Heptose 1-phosphate + Orthophosphate (R05647, EC 3.1.3.82). Catalysed by D-glycero-D-manno-heptose 1,7-bisphosphate phosphatase: gmhB (H9Q81_08140).
Step 4: D-glycero-beta-D-manno-Heptose 1-phosphate <=> ADP-D-glycero-beta-D-manno-heptose. ATP + D-glycero-beta-D-manno-Heptose 1-phosphate <=> Diphosphate + ADP-D-glycero-beta-D-manno-heptose (R05644, EC 2.7.7.70). Catalysed by D-glycero-beta-D-manno-heptose 1-phosphate adenylyltransferase: rfaE2 (H9Q81_05265).
Step 5: ADP-D-glycero-beta-D-manno-heptose <=> ADP-L-glycero-beta-D-manno-heptose (R05176, EC 5.1.3.20). Catalysed by ADP-L-glycero-D-manno-heptose 6-epimerase: rfaD (H9Q81_00235).

## Coenzyme A biosynthesis, pantothenate => CoA (module M00120, complete in this genome)
Step 1: Pantothenate <=> D-4'-Phosphopantothenate. ATP + Pantothenate <=> ADP + D-4'-Phosphopantothenate (R03018, EC 2.7.1.33). Catalysed by type III pantothenate kinase: H9Q81_03830.
Step 2: D-4'-Phosphopantothenate <=> (R)-4'-Phosphopantothenoyl-L-cysteine. CTP + D-4'-Phosphopantothenate + L-Cysteine <=> CMP + Diphosphate + (R)-4'-Phosphopantothenoyl-L-cysteine (R04231, EC 6.3.2.5). Catalysed by phosphopantothenoylcysteine decarboxylase / phosphopantothenate---cysteine ligase: coaBC (H9Q81_03565).
Step 3: (R)-4'-Phosphopantothenoyl-L-cysteine <=> Pantetheine 4'-phosphate. (R)-4'-Phosphopantothenoyl-L-cysteine <=> Pantetheine 4'-phosphate + CO2 (R03269, EC 4.1.1.36). Catalysed by phosphopantothenoylcysteine decarboxylase / phosphopantothenate---cysteine ligase: coaBC.
Step 4: Pantetheine 4'-phosphate <=> Dephospho-CoA. ATP + Pantetheine 4'-phosphate <=> Diphosphate + Dephospho-CoA (R03035, EC 2.7.7.3). Catalysed by pantetheine-phosphate adenylyltransferase: coaD (H9Q81_05855).
Step 5: Dephospho-CoA <=> CoA. ATP + Dephospho-CoA <=> ADP + CoA (R00130, EC 2.7.1.24). Catalysed by dephospho-CoA kinase: H9Q81_01515.

## Biotin biosynthesis, pimeloyl-ACP/CoA => biotin (module M00123, complete in this genome)
Step 1: Pimeloyl-[acyl-carrier protein] <=> 8-Amino-7-oxononanoate. Pimeloyl-[acyl-carrier protein] + L-Alanine <=> 8-Amino-7-oxononanoate + Acyl-carrier protein + CO2 (R10124, EC 2.3.1.47). Catalysed by 8-amino-7-oxononanoate synthase: H9Q81_00920.
Step 2: New starting compound: Pimeloyl-CoA <=> 8-Amino-7-oxononanoate. Pimeloyl-CoA + L-Alanine <=> 8-Amino-7-oxononanoate + CoA + CO2 (R03210, EC 2.3.1.47). Catalysed by 8-amino-7-oxononanoate synthase: H9Q81_00920.
Step 3: 8-Amino-7-oxononanoate <=> 7,8-Diaminononanoate. S-Adenosyl-L-methionine + 8-Amino-7-oxononanoate <=> S-Adenosyl-4-methylthio-2-oxobutanoate + 7,8-Diaminononanoate (R03231, EC 2.6.1.62). Catalysed by adenosylmethionine---8-amino-7-oxononanoate aminotransferase: bioA (H9Q81_00905).
Step 4: 7,8-Diaminononanoate <=> Dethiobiotin. ATP + 7,8-Diaminononanoate + CO2 <=> ADP + Orthophosphate + Dethiobiotin (R03182, EC 6.3.3.3). Catalysed by dethiobiotin synthetase: bioD (H9Q81_00900).
Step 5: Dethiobiotin <=> Biotin. Dethiobiotin + Sulfur donor + 2 S-Adenosyl-L-methionine + 2 e- + 2 H+ <=> Biotin + 2 L-Methionine + 2 5'-Deoxyadenosine (R01078, EC 2.8.1.6). Catalysed by biotin synthase: bioB (H9Q81_00895), hydE (H9Q81_01105).

## CMP-KDO biosynthesis, ribulose-5P => CMP-KDO (module M00063, complete in this genome)
Step 1: D-Ribulose 5-phosphate <=> D-Arabinose 5-phosphate. D-Arabinose 5-phosphate <=> D-Ribulose 5-phosphate (R01530, EC 5.3.1.13). Catalysed by arabinose-5-phosphate isomerase: H9Q81_09780.
Step 2: D-Arabinose 5-phosphate <=> 3-Deoxy-D-manno-octulosonate 8-phosphate. 3-Deoxy-D-manno-octulosonate 8-phosphate + Orthophosphate <=> Phosphoenolpyruvate + D-Arabinose 5-phosphate + H2O (R03254, EC 2.5.1.55). Catalysed by 2-dehydro-3-deoxyphosphooctonate aldolase (KDO 8-P synthase): kdsA (H9Q81_09775).
Step 3: 3-Deoxy-D-manno-octulosonate 8-phosphate <=> 3-Deoxy-D-manno-octulosonate. 3-Deoxy-D-manno-octulosonate 8-phosphate + H2O <=> 3-Deoxy-D-manno-octulosonate + Orthophosphate (R03350, EC 3.1.3.45). Catalysed by 3-deoxy-D-manno-octulosonate 8-phosphate phosphatase (KDO 8-P phosphatase): H9Q81_09995.
Step 4: 3-Deoxy-D-manno-octulosonate <=> CMP-3-deoxy-D-manno-octulosonate. CTP + 3-Deoxy-D-manno-octulosonate <=> Diphosphate + CMP-3-deoxy-D-manno-octulosonate (R03351, EC 2.7.7.38). Catalysed by 3-deoxy-manno-octulosonate cytidylyltransferase (CMP-KDO synthetase): kdsB (H9Q81_05050).

## C1-unit interconversion, prokaryotes (module M00140, complete in this genome)
Step 1: Tetrahydrofolate <=> 5,10-Methylenetetrahydrofolate. 5,10-Methylenetetrahydrofolate + Glycine + H2O <=> Tetrahydrofolate + L-Serine (R00945, EC 2.1.2.1). Catalysed by glycine hydroxymethyltransferase: H9Q81_09680.
Step 2: 5,10-Methylenetetrahydrofolate <=> 5,10-Methenyltetrahydrofolate. 5,10-Methylenetetrahydrofolate + NADP+ <=> 5,10-Methenyltetrahydrofolate + NADPH (R01220, EC 1.5.1.5). Catalysed by methylenetetrahydrofolate dehydrogenase (NADP+) / methenyltetrahydrofolate cyclohydrolase: folD (H9Q81_04575).
Step 3: 5,10-Methenyltetrahydrofolate <=> 10-Formyltetrahydrofolate. 5,10-Methenyltetrahydrofolate + H2O <=> 10-Formyltetrahydrofolate + H+ (R01655, EC 3.5.4.9). Catalysed by methylenetetrahydrofolate dehydrogenase (NADP+) / methenyltetrahydrofolate cyclohydrolase: folD.
Step 4: 10-Formyltetrahydrofolate <=> Tetrahydrofolate. Tetrahydrofolate + Formate + ATP <=> ADP + Orthophosphate + 10-Formyltetrahydrofolate (R00943, EC 6.3.4.3). Catalysed by formate--tetrahydrofolate ligase: H9Q81_03755.

## Galactose degradation, Leloir pathway, galactose => alpha-D-glucose-1P (module M00632, complete in this genome)
Step 1: D-Galactose <=> alpha-D-Galactose (R10619, EC 5.1.3.3). Catalysed by aldose 1-epimerase: H9Q81_00500.
Step 2: alpha-D-Galactose <=> alpha-D-Galactose 1-phosphate. ATP + alpha-D-Galactose <=> ADP + alpha-D-Galactose 1-phosphate (R01092, EC 2.7.1.6). Catalysed by galactokinase: H9Q81_00405.
Step 3: alpha-D-Galactose 1-phosphate + UDP-glucose <=> UDP-alpha-D-galactose + D-Glucose 1-phosphate. UDP-glucose + alpha-D-Galactose 1-phosphate <=> D-Glucose 1-phosphate + UDP-alpha-D-galactose (R00955, EC 2.7.7.12). Catalysed by UDPglucose--hexose-1-phosphate uridylyltransferase: galT (H9Q81_00400).
Step 4: UDP-alpha-D-galactose <=> UDP-glucose. UDP-glucose <=> UDP-alpha-D-galactose (R00291, EC 5.1.3.2). Catalysed by UDP-glucose 4-epimerase: galE (H9Q81_00395).

## Fatty acid biosynthesis, initiation (module M00082, complete in this genome)
Step 1: Acetyl-CoA <=> Malonyl-CoA. ATP + Acetyl-CoA + HCO3- <=> ADP + Orthophosphate + Malonyl-CoA (R00742, EC 6.4.1.2). Catalysed by acetyl-CoA carboxylase, biotin carboxylase subunit: accC (H9Q81_06085); acetyl-CoA carboxylase carboxyl transferase subunit alpha: H9Q81_00665; acetyl-CoA carboxylase carboxyl transferase subunit beta: H9Q81_00660; acetyl-CoA carboxylase biotin carboxyl carrier protein: accB (H9Q81_04565).
Step 2: Malonyl-CoA <=> Malonyl-[acyl-carrier protein]. Malonyl-CoA + Acyl-carrier protein <=> CoA + Malonyl-[acyl-carrier protein] (R01626, EC 2.3.1.39). Catalysed by [acyl-carrier-protein] S-malonyltransferase: fabD (H9Q81_05885).
Step 3: From the substrate of step 1: Acetyl-CoA <=> Acetyl-[acyl-carrier protein]. Reaction R01624. No gene is listed for this step.
Step 4: Acetyl-[acyl-carrier protein] + Malonyl-[acyl-carrier protein] <=> Acetoacetyl-[acp]. Reaction R04355 (fabF), as in step 1 of module M00083.
- Alternative to steps 3-4: Acetyl-CoA + Malonyl-[acyl-carrier protein] <=> Acetoacetyl-[acp]. Acetyl-CoA + Malonyl-[acyl-carrier protein] <=> Acetoacetyl-[acp] + CoA + CO2 (R10707, EC 2.3.1.180). Catalysed by 3-oxoacyl-[acyl-carrier-protein] synthase III: H9Q81_05890.

## dTDP-L-Rha biosynthesis, Glc-1P => dTDP-L-Rha (module M00793, complete in this genome)
Step 1: D-Glucose 1-phosphate <=> dTDP-glucose. dTTP + D-Glucose 1-phosphate <=> Diphosphate + dTDP-glucose (R02328, EC 2.7.7.24). Catalysed by glucose-1-phosphate thymidylyltransferase: rfbA (H9Q81_07355).
Step 2: dTDP-glucose <=> dTDP-4-oxo-6-deoxy-D-glucose. dTDP-glucose <=> dTDP-4-oxo-6-deoxy-D-glucose + H2O (R06513, EC 4.2.1.46). Catalysed by dTDP-glucose 4,6-dehydratase: H9Q81_07350.
Step 3: dTDP-4-oxo-6-deoxy-D-glucose <=> dTDP-4-dehydro-beta-L-rhamnose (R06514, EC 5.1.3.13). Catalysed by dTDP-4-dehydrorhamnose 3,5-epimerase/reductase: rfbD (H9Q81_07440).
Step 4: dTDP-4-dehydro-beta-L-rhamnose <=> dTDP-L-rhamnose. dTDP-L-rhamnose + NADP+ <=> dTDP-4-dehydro-beta-L-rhamnose + NADPH + H+ (R02777, EC 1.1.1.133). Catalysed by dTDP-4-dehydrorhamnose 3,5-epimerase/reductase: rfbD.

## Glycogen biosynthesis, glucose-1P => glycogen/starch (module M00854, complete in this genome)
Step 1: D-Glucose 1-phosphate <=> UDP-glucose. UTP + D-Glucose 1-phosphate <=> Diphosphate + UDP-glucose (R00289, EC 2.7.7.9). Catalysed by UTP--glucose-1-phosphate uridylyltransferase: galU (H9Q81_05385).
Step 2: UDP-glucose <=> Amylose. Reaction R00292. No gene is listed for this step.
Step 3: From the substrate of step 1: D-Glucose 1-phosphate <=> ADP-glucose. ATP + D-Glucose 1-phosphate <=> Diphosphate + ADP-glucose (R00948, EC 2.7.7.27). Catalysed by glucose-1-phosphate adenylyltransferase: H9Q81_10035, glgD (H9Q81_10040).
Step 4: ADP-glucose <=> Amylose. ADP-glucose + Amylose <=> ADP + Amylose (R02421, EC 2.4.1.21). Catalysed by starch synthase: H9Q81_10045.
Step 5: Amylose <=> Starch (R02110, EC 2.4.1.18). Catalysed by 1,4-alpha-glucan branching enzyme: glgB (H9Q81_10030).

## UDP-L-FucNAc biosynthesis, UDP-GlcNAc => UDP-L-FucNAc (module M00923, complete in this genome)
Step 1: UDP-N-acetyl-alpha-D-glucosamine <=> UDP-2-acetamido-2,6-dideoxy-beta-L-arabino-hexos-4-ulose. UDP-N-acetyl-alpha-D-glucosamine <=> UDP-2-acetamido-2,6-dideoxy-beta-L-arabino-hexos-4-ulose + H2O (R09697, EC 4.2.1.115). Catalysed by UDP-N-acetylglucosamine 4,6-dehydratase: H9Q81_07410.
Step 2: UDP-2-acetamido-2,6-dideoxy-beta-L-arabino-hexos-4-ulose <=> UDP-2-acetamido-2,6-dideoxy-beta-L-lyxo-4-hexulose (R12553, EC 1.1.1.367). Catalysed by UDP-2-acetamido-2,6-beta-L-arabino-hexul-4-ose reductase: H9Q81_07405.
Step 3: UDP-2-acetamido-2,6-dideoxy-beta-L-lyxo-4-hexulose <=> UDP-2-acetamido-2,6-dideoxy-beta-L-talose. UDP-2-acetamido-2,6-dideoxy-beta-L-lyxo-4-hexulose + NADPH + H+ <=> UDP-2-acetamido-2,6-dideoxy-beta-L-talose + NADP+ (R12552, EC 1.1.1.367). Catalysed by UDP-2-acetamido-2,6-beta-L-arabino-hexul-4-ose reductase: H9Q81_07405.
Step 4: UDP-2-acetamido-2,6-dideoxy-beta-L-talose <=> UDP-N-acetyl-beta-L-fucosamine (R10676, EC 5.1.3.28). Catalysed by UDP-N-acetyl-L-fucosamine synthase: wecB (H9Q81_07395).

## Thiamine salvage pathway, HMP/HET => TMP (module M00899, complete in this genome)
Step 1: 5-(2-Hydroxyethyl)-4-methylthiazole <=> 4-Methyl-5-(2-phosphooxyethyl)thiazole. ATP + 5-(2-Hydroxyethyl)-4-methylthiazole <=> ADP + 4-Methyl-5-(2-phosphooxyethyl)thiazole (R04448, EC 2.7.1.50). Catalysed by hydroxyethylthiazole kinase: thiM (H9Q81_06900).
Step 2: New starting compound: 4-Amino-5-hydroxymethyl-2-methylpyrimidine <=> 4-Amino-2-methyl-5-(phosphooxymethyl)pyrimidine. ATP + 4-Amino-5-hydroxymethyl-2-methylpyrimidine <=> ADP + 4-Amino-2-methyl-5-(phosphooxymethyl)pyrimidine (R03471, EC 2.7.1.49). Catalysed by hydroxymethylpyrimidine/phosphomethylpyrimidine kinase: thiD (H9Q81_06890).
Step 3: 4-Amino-2-methyl-5-(phosphooxymethyl)pyrimidine <=> 4-Amino-5-hydroxymethyl-2-methylpyrimidine diphosphate. ATP + 4-Amino-2-methyl-5-(phosphooxymethyl)pyrimidine <=> ADP + 4-Amino-5-hydroxymethyl-2-methylpyrimidine diphosphate (R04509, EC 2.7.4.7). Catalysed by hydroxymethylpyrimidine/phosphomethylpyrimidine kinase: thiD.
Step 4: 4-Amino-5-hydroxymethyl-2-methylpyrimidine diphosphate + 4-Methyl-5-(2-phosphooxyethyl)thiazole <=> Thiamin monophosphate. 4-Amino-5-hydroxymethyl-2-methylpyrimidine diphosphate + 4-Methyl-5-(2-phosphooxyethyl)thiazole <=> Diphosphate + Thiamin monophosphate (R03223, EC 2.5.1.3). Catalysed by thiamine-phosphate pyrophosphorylase: thiE (H9Q81_03390), thiE (H9Q81_06895).

## Proline biosynthesis, glutamate => proline (module M00015, complete in this genome)
Step 1: L-Glutamate <=> L-Glutamyl 5-phosphate. ATP + L-Glutamate <=> ADP + L-Glutamyl 5-phosphate (R00239, EC 2.7.2.11). Catalysed by glutamate 5-kinase: proB (H9Q81_00765).
Step 2: L-Glutamyl 5-phosphate <=> L-Glutamate 5-semialdehyde. L-Glutamate 5-semialdehyde + Orthophosphate + NADP+ <=> L-Glutamyl 5-phosphate + NADPH + H+ (R03313, EC 1.2.1.41). Catalysed by glutamate-5-semialdehyde dehydrogenase: H9Q81_00760.
Step 3: L-Glutamate 5-semialdehyde <=> (S)-1-Pyrroline-5-carboxylate. L-Glutamate 5-semialdehyde <=> (S)-1-Pyrroline-5-carboxylate + H2O (R03314). Non-enzymatic.
